Cardiolipin Biosynthesis CL(18:2(9Z,12Z)/18:2(9Z,12Z)/14:0/14:0) (SMP0295403, PW301046)

Organism: Mus musculus
Category: Metabolite Pathway / Metabolic
Propagated by homology from PW219296

Reactions among these elements:
1. Dihydroxyacetone phosphate + NADH => Glycerol 3-phosphate + NAD; enzyme: Glycerol-3-phosphate dehydrogenase [NAD(+)], cytoplasmic (Gpd1)
2. Linoleoyl-CoA + Glycerol 3-phosphate => Coenzyme A + LysoPA(18:2(9Z,12Z)/0:0); enzyme: Glycerol-3-phosphate acyltransferase (Gpam), glycerol-3-phosphate acyltransferase
3. LysoPA(18:2(9Z,12Z)/0:0) + Linoleoyl-CoA => PA(18:2(9Z,12Z)/18:2(9Z,12Z)) + Coenzyme A; enzyme: 1-Acyl-sn-glycerol-3-phosphate acyltransferase epsilon (Agpat5)
4. Cytidine triphosphate + PA(18:2(9Z,12Z)/18:2(9Z,12Z)) => Pyrophosphate + CDP-DG(18:2(9Z,12Z)/18:2(9Z,12Z)); enzyme: Phosphatidate cytidylyltransferase 2 (Cds2)
5. CDP-DG(18:2(9Z,12Z)/18:2(9Z,12Z)) + Glycerol 3-phosphate => PGP(18:2(9Z,12Z)/18:2(9Z,12Z)) + Cytidine monophosphate; enzyme: CDP-diacylglycerol--glycerol-3-phosphate 3-phosphatidyltransferase, mitochondrial (Pgs1)

Proteins:
Glycerol-3-phosphate dehydrogenase [NAD(+)], cytoplasmic (Gpd1, P13707); Glycerol-3-phosphate dehydrogenase [NAD(+)], cytoplasmic (Gpd1, Q5DTS5); 1-Acyl-sn-glycerol-3-phosphate acyltransferase epsilon (Agpat5, Q9D1E8); 1-acyl-sn-glycerol-3-phosphate acyltransferase epsilon (Agpat5, Q8CGN6); Phosphatidate cytidylyltransferase 2 (Cds2, Q99L43); Phosphatidate cytidylyltransferase 2 (Cds2, Q6NSU1); CDP-diacylglycerol--glycerol-3-phosphate 3-phosphatidyltransferase, mitochondrial (Pgs1, Q8BHF7); CDP-diacylglycerol--glycerol-3-phosphate 3-phosphatidyltransferase, mitochondrial (Pgs1, Q8R4R7); Phosphatidylglycerophosphatase and protein-tyrosine phosphatase 1 (Ptpmt1, Q66GT5); Phosphatidylglycerophosphatase and protein-tyrosine phosphatase 1 (Ptpmt1, Q9D622); Glycerol-3-phosphate acyltransferase; Cardiolipin synthase

Genes in the diagram:
Gpam, Crls1

Metabolites:
CDP-DG(14:0/14:0); CDP-DG(18:2(9Z,12Z)/18:2(9Z,12Z)); Coenzyme A; Cytidine monophosphate; Cytidine triphosphate; Dihydroxyacetone phosphate; Glycerol 3-phosphate; Hydrogen Ion; Linoleoyl-CoA; LysoPA(18:2(9Z,12Z)/0:0); NAD; NADH; PA(18:2(9Z,12Z)/18:2(9Z,12Z)); PG(16:0/16:0); PGP(18:2(9Z,12Z)/18:2(9Z,12Z)); Phosphate; Pyrophosphate; Water

Description:
Cardiolipin (CL) is an important component of the inner mitochondrial membrane where it constitutes about 20% of the total lipid composition. It is essential for the optimal function of numerous enzymes that are involved in mitochondrial energy metabolism (Wikipedia). Cardiolipin biosynthesis occurs mainly in the mitochondria, but there also exists an alternative synthesis route for CDP-diacylglycerol that takes place in the endoplasmic reticulum. This second route may supplement this pathway. All membrane-localized enzymes are coloured dark green in the image. First, dihydroxyacetone phosphate (or glycerone phosphate) from glycolysis is used by the cytosolic enzyme glycerol-3-phosphate dehydrogenase [NAD(+)] to synthesize sn-glycerol 3-phosphate. Second, the mitochondrial outer membrane enzyme glycerol-3-phosphate acyltransferase esterifies an acyl-group to the sn-1 position of sn-glycerol 3-phosphate to form 1-acyl-sn-glycerol 3-phosphate (lysophosphatidic acid or LPA). Third, the enzyme 1-acyl-sn-glycerol-3-phosphate acyltransferase converts LPA into phosphatidic acid (PA or 1,2-diacyl-sn-glycerol 3-phosphate) by esterifying an acyl-group to the sn-2 position of the glycerol backbone. PA is then transferred to the inner mitochondrial membrane to continue cardiolipin synthesis. Fourth, magnesium-dependent phosphatidate cytidylyltransferase catalyzes the conversion of PA into CDP-diacylglycerol. Fifth, CDP-diacylglycerol--glycerol-3-phosphate 3-phosphatidyltransferase synthesizes phosphatidylglycerophosphate (PGP). Sixth, phosphatidylglycerophosphatase and protein-tyrosine phosphatase dephosphorylates PGP to form phosphatidylglycerol (PG). Last, cardiolipin synthase catalyzes the synthesis of cardiolipin by transferring a phosphatidyl group from a second CDP-diacylglycerol to PG. It requires a divalent metal cation cofactor.

References:
PMID 3027100, PMID 3755721, PMID 3015943, PMID 1721057, PMID 16682971, PMID 16141072